One subsystem of CL_bin_4_pep (JianfengLiu1/Biohydrogen_GEMs_iMeta), a genome-scale metabolic model of an organism or community that the file does not name: 3 reactions and 1 gene.
The model file names no subsystems; reactions are grouped by the subsystem or pathway that their identifiers have in BiGG, VMH, KEGG or MetaCyc, so a group may be only a fragment of its pathway.

reaction | equation | compartment | EC | gene rule | PMID
Fatty acid  CoA ligase  hexadecanoate | ATP + CoA + Hexadecanoate (n-C16:0) → AMP + Palmitoyl-CoA (n-C16:0CoA) + Diphosphate | cytosol | 6.2.1.3 | CL_bin_4_GM000999 | -
Fatty acid  CoA ligase  hexadecenoate | ATP + CoA + Hexadecenoate (n-C16:1) → AMP + Hexadecenoyl-CoA (n-C16:1CoA) + Diphosphate | cytosol | - | CL_bin_4_GM000999 | -
Fatty acid  CoA ligase  octadecenoate | ATP + CoA + Octadecenoate (n-C18:1) → AMP + Octadecenoyl-CoA (n-C18:1CoA) + Diphosphate | cytosol | - | CL_bin_4_GM000999 | -

Subsystem: Fatty acid activation